EintestinalisATCC50506 (maureencarey/paradigm): Lipids
Organism: an organism or community that the file does not name
4 reactions and 2 genes.
The model file names no subsystems; reactions are grouped by the subsystem or pathway that their identifiers have in BiGG, VMH, KEGG or MetaCyc, so a group may be only a fragment of its pathway.

reaction | equation | compartment | EC | gene rule | PMID
ACACT5r_1: Acetyl CoA C acyltransferase  decanoyl CoA | Acetyl-CoA + Decanoyl CoA => 3-Oxododecanoyl-CoA + CoA | cytoplasm | 2.3.1.16 | Eint_060870-t26_1-p1 | -
ACACT6r_1: Acetyl CoA C acyltransferase  dodecanoyl CoA | Acetyl-CoA + Dodecanoyl CoA n C120CoA => 3-Oxotetradecanoyl-CoA + CoA | cytoplasm | - | Eint_060870-t26_1-p1 | -
IPDPUPT: Di trans poly cis Decaprenyl diphosphateisopentenyl diphosphate undecaprenylcistransferase | 7 Isopentenyl diphosphate + Trans trans cis Geranylgeranyl pyrophosphate => Di trans poly cis Undecaprenyl diphosphate + 7 Diphosphate | cytoplasm | - | Eint_091920-t26_1-p1 | -
KAS2: B-ketoacyl synthetase (n-C14:0) | Acetyl-CoA + 17 H+ + 6 Malonyl CoA C24H33N7O19P3S + 12 NADPH => 6 CO2 + 7 CoA + 5 H2O + 12 NADP+ + Tetradecanoate (n-C14:0) | cytoplasm | 2.3.1.41 | - | -